Transport, periplasmatic in Escherichia coli FRIK1997 (part 5 of 6)
Subsystem of AGORA2 Escherichia coli FRIK1997, a genome-scale metabolic model of Escherichia coli FRIK1997, version 2.01. It holds 1140 reactions.

762. 3-(n-Morpholino)Propanesulfonic Acid diffusion extracellular to periplasm (MOPStex)
   3-(n-Morpholino)Propanesulfonic Acid [extracellular space] <=> 3-(n-Morpholino)Propanesulfonic Acid [periplasm]

763. MOPS transport via ABC system, periplasmatic (MOPSabcpp)
   ATP [cytosol] + H2O [cytosol] + 3-(n-Morpholino)Propanesulfonic Acid [periplasm] => ADP [cytosol] + H+ [cytosol] + 3-(n-Morpholino)Propanesulfonic Acid [cytosol] + phosphate [cytosol]

764. Menaquinone 7 secretion, periplasmatic (MQN7tepp)
   Menaquinone 7 [cytosol] => Menaquinone 7 [periplasm]

765. Menaquinone 7 diffusion extracellular to periplasm (MQN7tex)
   Menaquinone 7 [extracellular space] <=> Menaquinone 7 [periplasm]

766. Morphine 3-Glucuronide diffusion extracellular to periplasm (MRPHN_3GLCtex)
   Morphine 3-Glucuronide [extracellular space] <=> Morphine 3-Glucuronide [periplasm]

767. Glucuronate transport in via proton symport Morphine 3-Glucuronide, periplasmatic (MRPHN_3GLCt2pp)
   H+ [periplasm] + Morphine 3-Glucuronide [periplasm] => H+ [cytosol] + Morphine 3-Glucuronide [cytosol]

768. Morphine 6-Glucuronide diffusion extracellular to periplasm (MRPHN_6GLCtex)
   Morphine 6-Glucuronide [extracellular space] <=> Morphine 6-Glucuronide [periplasm]

769. Glucuronate transport in via proton symport Morphine 6-Glucuronide, periplasmatic (MRPHN_6GLCt2pp)
   H+ [periplasm] + Morphine 6-Glucuronide [periplasm] => H+ [cytosol] + Morphine 6-Glucuronide [cytosol]

770. beta-glucuronidase reaction product export Morphine, periplasmatic (MRPHNtepp)
   Morphine [cytosol] => Morphine [periplasm]

771. Morphine diffusion extracellular to periplasm (MRPHNtex)
   Morphine [extracellular space] <=> Morphine [periplasm]

772. methanesulfonate diffusion extracellular to periplasm (MSO3tex)
   methanesulfonate [extracellular space] <=> methanesulfonate [periplasm]

773. methanesulfonate transport via ABC system (periplasm), periplasmatic (MSO3abcpp)
   ATP [cytosol] + H2O [cytosol] + methanesulfonate [periplasm] => ADP [cytosol] + H+ [cytosol] + methanesulfonate [cytosol] + phosphate [cytosol]

774. Transport of Thf, Extracellular , periplasmatic (MTHFTepp)
   5-Methyltetrahydrofolate [cytosol] => 5-Methyltetrahydrofolate [periplasm]

775. Metronidazole Beta-D-Glucuronide diffusion extracellular to periplasm (MTZ_GLCtex)
   Metronidazole Beta-D-Glucuronide [extracellular space] <=> Metronidazole Beta-D-Glucuronide [periplasm]

776. Glucuronate transport in via proton symport Metronidazole Beta-D-Glucuronide, periplasmatic (MTZ_GLCt2pp)
   H+ [periplasm] + Metronidazole Beta-D-Glucuronide [periplasm] => H+ [cytosol] + Metronidazole Beta-D-Glucuronide [cytosol]

777. beta-glucuronidase reaction product export Metronidazole, periplasmatic (MTZtepp)
   Metronidazole [cytosol] => Metronidazole [periplasm]

778. Metronidazole diffusion extracellular to periplasm (MTZtex)
   Metronidazole [extracellular space] <=> Metronidazole [periplasm]

779. Sodium diffusion extracellular to periplasm (NA1tex)
   Sodium [extracellular space] <=> Sodium [periplasm]

780. Nicotinic acid transport by proton symport reversible, periplasmatic (NACt2rpp)
   H+ [cytosol] + Nicotinate [cytosol] <=> H+ [periplasm] + Nicotinate [periplasm]

781. Nicotinate diffusion extracellular to periplasm (NACtex)
   Nicotinate [extracellular space] <=> Nicotinate [periplasm]

782. Sodium Proton Antiporter (H:Na Is 1:1), periplasmatic (NAt3_1pp)
   H+ [periplasm] + Sodium [cytosol] <=> H+ [cytosol] + Sodium [periplasm]

783. Nicotinamide transport by proton symport reversible, periplasmatic (NCAMt2rpp)
   H+ [cytosol] + Nicotinamide [cytosol] <=> H+ [periplasm] + Nicotinamide [periplasm]

784. Nicotinamide diffusion extracellular to periplasm (NCAMtex)
   Nicotinamide [extracellular space] <=> Nicotinamide [periplasm]

785. Nitrosochloramphenicol diffusion extracellular to periplasm (NCHLPHNCLtex)
   Nitrosochloramphenicol [extracellular space] <=> Nitrosochloramphenicol [periplasm]

786. Transport of Ammonium ion, periplasmatic (NH4tbpp)
   Ammonium [periplasm] <=> Ammonium [cytosol]

787. Ammonium diffusion extracellular to periplasm (NH4tex)
   Ammonium [extracellular space] <=> Ammonium [periplasm]

788. NMN diffusion extracellular to periplasm (NMNtex)
   NMN [extracellular space] <=> NMN [periplasm]

789. NMN permease, periplasmatic (NMNPpp)
   NMN [periplasm] => NMN [cytosol]

790. Nitrite diffusion extracellular to periplasm (NO2tex)
   Nitrite [extracellular space] <=> Nitrite [periplasm]

791. nitrite transport in via proton symport, irreversible, periplasmatic (NO2t2pp)
   H+ [periplasm] + Nitrite [periplasm] => H+ [cytosol] + Nitrite [cytosol]

792. nitrate transport in via nitrite antiport, periplasmatic (NO3t7pp)
   Nitrite [cytosol] + Nitrate [periplasm] => Nitrite [periplasm] + Nitrate [cytosol]

793. Nitrate diffusion extracellular to periplasm (NO3tex)
   Nitrate [extracellular space] <=> Nitrate [periplasm]

794. nitrate transport via ABC system, periplasmatic (NO3abcpp), EC 3.6.3.26
   ATP [cytosol] + H2O [cytosol] + Nitrate [periplasm] => ADP [cytosol] + H+ [cytosol] + Nitrate [cytosol] + phosphate [cytosol]

795. nitrate transport in via proton symport, periplasmatic (NO3t2pp)
   H+ [periplasm] + Nitrate [periplasm] => H+ [cytosol] + Nitrate [cytosol]

796. Nisoldipine (M5) Glucuronide diffusion extracellular to periplasm (NSLDP_M5_GLCtex)
   Nisoldipine (M5) Glucuronide [extracellular space] <=> Nisoldipine (M5) Glucuronide [periplasm]

797. Glucuronate transport in via proton symport Nisoldipine (M5) Glucuronide, periplasmatic (NSLDP_M5_GLCt2pp)
   H+ [periplasm] + Nisoldipine (M5) Glucuronide [periplasm] => H+ [cytosol] + Nisoldipine (M5) Glucuronide [cytosol]

798. beta-glucuronidase reaction product export Nisoldipine (M5), periplasmatic (NSLDP_M5tepp)
   Nisoldipine (M5) [cytosol] => Nisoldipine (M5) [periplasm]

799. Nisoldipine (M5) diffusion extracellular to periplasm (NSLDP_M5tex)
   Nisoldipine (M5) [extracellular space] <=> Nisoldipine (M5) [periplasm]

800. Norverapamil Glucuronide diffusion extracellular to periplasm (NVERP_GLCtex)
   Norverapamil Glucuronide [extracellular space] <=> Norverapamil Glucuronide [periplasm]

801. Glucuronate transport in via proton symport Norverapamil Glucuronide, periplasmatic (NVERP_GLCt2pp)
   H+ [periplasm] + Norverapamil Glucuronide [periplasm] => H+ [cytosol] + Norverapamil Glucuronide [cytosol]

802. Norverapamil diffusion extracellular to periplasm (NVERPtex)
   Norverapamil [extracellular space] <=> Norverapamil [periplasm]

803. Nitrazepam, Benzalin, Neozepam diffusion extracellular to periplasm (NZPtex)
   Nitrazepam, Benzalin, Neozepam [extracellular space] <=> Nitrazepam, Benzalin, Neozepam [periplasm]

804. N-Hydroxylated Phenacetin Glucuronide diffusion extracellular to periplasm (N_OH_PHTN_GLCtex)
   N-Hydroxylated Phenacetin Glucuronide [extracellular space] <=> N-Hydroxylated Phenacetin Glucuronide [periplasm]

805. Glucuronate transport in via proton symport N-Hydroxylated Phenacetin Glucuronide, periplasmatic (N_OH_PHTN_GLCt2pp)
   N-Hydroxylated Phenacetin Glucuronide [periplasm] + H+ [periplasm] => N-Hydroxylated Phenacetin Glucuronide [cytosol] + H+ [cytosol]

806. beta-glucuronidase reaction product export N-Hydroxylated Phenacetin, periplasmatic (N_OH_PHTNtepp)
   N-Hydroxylated Phenacetin [cytosol] => N-Hydroxylated Phenacetin [periplasm]

807. N-Hydroxylated Phenacetin diffusion extracellular to periplasm (N_OH_PHTNtex)
   N-Hydroxylated Phenacetin [extracellular space] <=> N-Hydroxylated Phenacetin [periplasm]

808. O2 transport in via diffusion, periplasmatic (O2t5ipp)
   O2 [periplasm] => O2 [cytosol]

809. O2 diffusion extracellular to periplasm (O2tex)
   O2 [extracellular space] <=> O2 [periplasm]

810. octadecanoate (n-C18:0) diffusion extracellular to periplasm (OCDCAtex)
   octadecanoate (n-C18:0) [extracellular space] <=> octadecanoate (n-C18:0) [periplasm]

811. Octadecanoate transport via proton symport, periplasmatic (OCDCAt2pp)
   H+ [periplasm] + octadecanoate (n-C18:0) [periplasm] => H+ [cytosol] + octadecanoate (n-C18:0) [cytosol]

812. O-Desmethylepigalantamine Glucuronide diffusion extracellular to periplasm (ODSM_EGLTMN_GLCtex)
   O-Desmethylepigalantamine Glucuronide [extracellular space] <=> O-Desmethylepigalantamine Glucuronide [periplasm]

813. Glucuronate transport in via proton symport O-Desmethylepigalantamine Glucuronide, periplasmatic (ODSM_EGLTMN_GLCt2pp)
   H+ [periplasm] + O-Desmethylepigalantamine Glucuronide [periplasm] => H+ [cytosol] + O-Desmethylepigalantamine Glucuronide [cytosol]

814. beta-glucuronidase reaction product export O-Desmethylepigalantamine, periplasmatic (ODSM_EGLTMNtepp)
   O-Desmethylepigalantamine [cytosol] => O-Desmethylepigalantamine [periplasm]

815. O-Desmethylepigalantamine diffusion extracellular to periplasm (ODSM_EGLTMNtex)
   O-Desmethylepigalantamine [extracellular space] <=> O-Desmethylepigalantamine [periplasm]

816. O-Desmethylgalantamine Glucuronide diffusion extracellular to periplasm (ODSM_GLTMN_GLCtex)
   O-Desmethylgalantamine Glucuronide [extracellular space] <=> O-Desmethylgalantamine Glucuronide [periplasm]

817. Glucuronate transport in via proton symport O-Desmethylgalantamine Glucuronide, periplasmatic (ODSM_GLTMN_GLCt2pp)
   H+ [periplasm] + O-Desmethylgalantamine Glucuronide [periplasm] => H+ [cytosol] + O-Desmethylgalantamine Glucuronide [cytosol]

818. beta-glucuronidase reaction product export O-Desmethylgalantamine, periplasmatic (ODSM_GLTMNtepp)
   O-Desmethylgalantamine [cytosol] => O-Desmethylgalantamine [periplasm]

819. O-Desmethylgalantamine diffusion extracellular to periplasm (ODSM_GLTMNtex)
   O-Desmethylgalantamine [extracellular space] <=> O-Desmethylgalantamine [periplasm]

820. Etravarine Monohydroxylated Glucuronide (M7) diffusion extracellular to periplasm (OH_ETR_GLCtex)
   Etravarine Monohydroxylated Glucuronide (M7) [extracellular space] <=> Etravarine Monohydroxylated Glucuronide (M7) [periplasm]

821. Glucuronate transport in via proton symport Etravarine Monohydroxylated Glucuronide (M7), periplasmatic (OH_ETR_GLCt2pp)
   H+ [periplasm] + Etravarine Monohydroxylated Glucuronide (M7) [periplasm] => H+ [cytosol] + Etravarine Monohydroxylated Glucuronide (M7) [cytosol]

822. beta-glucuronidase reaction product export Etravarine Monohydroxylated (M1  M2  M3), periplasmatic (OH_ETRtepp)
   Etravarine Monohydroxylated (M1, M2, M3) [cytosol] => Etravarine Monohydroxylated (M1, M2, M3) [periplasm]

823. Etravarine Monohydroxylated (M1, M2, M3) diffusion extracellular to periplasm (OH_ETRtex)
   Etravarine Monohydroxylated (M1, M2, M3) [extracellular space] <=> Etravarine Monohydroxylated (M1, M2, M3) [periplasm]

824. Phenobarbital O-Glucuronide diffusion extracellular to periplasm (OH_PBL_GLCtex)
   Phenobarbital O-Glucuronide [extracellular space] <=> Phenobarbital O-Glucuronide [periplasm]

825. Glucuronate transport in via proton symport Phenobarbital O-Glucuronide, periplasmatic (OH_PBL_GLCt2pp)
   H+ [periplasm] + Phenobarbital O-Glucuronide [periplasm] => H+ [cytosol] + Phenobarbital O-Glucuronide [cytosol]

826. beta-glucuronidase reaction product export P-Hydroxyphenobarbital, periplasmatic (OH_PBLtepp)
   P-Hydroxyphenobarbital [cytosol] => P-Hydroxyphenobarbital [periplasm]

827. P-Hydroxyphenobarbital diffusion extracellular to periplasm (OH_PBLtex)
   P-Hydroxyphenobarbital [extracellular space] <=> P-Hydroxyphenobarbital [periplasm]

828. Oxalate secretion by diffusion, periplasmatic (OXAtepp)
   oxalate(2-) [cytosol] => oxalate(2-) [periplasm]

829. oxalate(2-) diffusion extracellular to periplasm (OXAtex)
   oxalate(2-) [extracellular space] <=> oxalate(2-) [periplasm]

830. phenylacetate diffusion extracellular to periplasm (PACtex)
   phenylacetate [extracellular space] <=> phenylacetate [periplasm]

831. phenylacetate transport in via proton symporter, periplasmatic (PACt2rpp)
   H+ [periplasm] + phenylacetate [periplasm] <=> H+ [cytosol] + phenylacetate [cytosol]

832. Lead diffusion extracellular to periplasm (PBtex)
   Lead [extracellular space] <=> Lead [periplasm]

833. Lead (Pb+2) ABC transporter, periplasmatic (PBtpp)
   ATP [cytosol] + H2O [cytosol] + Lead [cytosol] => ADP [cytosol] + H+ [cytosol] + Lead [periplasm] + phosphate [cytosol]

834. p-Cresol diffusion extracellular to periplasm (PCRESOLtex)
   p-Cresol [extracellular space] <=> p-Cresol [periplasm]

835. p-cresol transport via proton symport, periplasmatic (PCRESOLt2rpp)
   H+ [periplasm] + p-Cresol [periplasm] <=> H+ [cytosol] + p-Cresol [cytosol]

836. Protoheme diffusion extracellular to periplasm (PHEMEtex)
   Protoheme [extracellular space] <=> Protoheme [periplasm]

837. Heme transport via ABC system, periplasmatic (HEMEtipp)
   ATP [cytosol] + H2O [cytosol] + Protoheme [periplasm] => ADP [cytosol] + H+ [cytosol] + Protoheme [cytosol] + phosphate [cytosol]

838. L-phenylalanine diffusion extracellular to periplasm (PHE_Ltex)
   L-phenylalanine [extracellular space] <=> L-phenylalanine [periplasm]

839. L-phenylalanine transport via proton symport, periplasmatic (PHEt2pp)
   H+ [periplasm] + L-phenylalanine [periplasm] => H+ [cytosol] + L-phenylalanine [cytosol]

840. Transport of L-Phenylalanine  via Diffusion, periplasmatic (PHEtecpp)
   L-phenylalanine [periplasm] <=> L-phenylalanine [cytosol]

841. 3-(3-Hydroxyphenyl)Propionate Glucuronide diffusion extracellular to periplasm (PHPPA_GLCtex)
   3-(3-Hydroxyphenyl)Propionate Glucuronide [extracellular space] <=> 3-(3-Hydroxyphenyl)Propionate Glucuronide [periplasm]

842. Glucuronate transport in via proton symport 3-(3-Hydroxyphenyl)Propionate Glucuronide, periplasmatic (PHPPA_GLCt2pp)
   H+ [periplasm] + 3-(3-Hydroxyphenyl)Propionate Glucuronide [periplasm] => H+ [cytosol] + 3-(3-Hydroxyphenyl)Propionate Glucuronide [cytosol]

843. beta-glucuronidase reaction product export 3-(3-hydroxyphenyl)propionate, periplasmatic (PHPPAtepp)
   p-hydroxyphenylpropionic acid [cytosol] => p-hydroxyphenylpropionic acid [periplasm]

844. p-hydroxyphenylpropionic acid diffusion extracellular to periplasm (PHPPAtex)
   p-hydroxyphenylpropionic acid [extracellular space] <=> p-hydroxyphenylpropionic acid [periplasm]

845. Phenacetin Glucuronide diffusion extracellular to periplasm (PHTN_GLCtex)
   Phenacetin Glucuronide [extracellular space] <=> Phenacetin Glucuronide [periplasm]

846. Glucuronate transport in via proton symport Phenacetin Glucuronide, periplasmatic (PHTN_GLCt2pp)
   H+ [periplasm] + Phenacetin Glucuronide [periplasm] => H+ [cytosol] + Phenacetin Glucuronide [cytosol]

847. Pimelate diffusion extracellular to periplasm (PIMEtex)
   Pimelate [extracellular space] <=> Pimelate [periplasm]

848. pimelate transport via diffusion, reversible, periplasmatic (PIMEtrpp)
   Pimelate [periplasm] <=> Pimelate [cytosol]

849. phosphate transport via ABC system, periplasmatic (PIabcpp)
   ATP [cytosol] + H2O [cytosol] + phosphate [periplasm] => ADP [cytosol] + H+ [cytosol] + 2 phosphate [cytosol]

850. PIt6b irreversible, periplasmatic (PIt6bipp)
   H+ [periplasm] + phosphate [periplasm] => H+ [cytosol] + phosphate [cytosol]

851. PIt7ir, periplasmatic (PIt7irpp)
   3 Sodium [periplasm] + phosphate [periplasm] => 3 Sodium [cytosol] + phosphate [cytosol]

852. hydrogenphosphate diffusion extracellular to periplasm (PItex)
   phosphate [extracellular space] <=> phosphate [periplasm]

853. (R)-Pantothenate diffusion extracellular to periplasm (PNTO_Rtex)
   (R)-Pantothenate [extracellular space] <=> (R)-Pantothenate [periplasm]

854. Pantothenate sodium symporter, periplasmatic (PNTOt4pp)
   Sodium [periplasm] + (R)-Pantothenate [periplasm] => Sodium [cytosol] + (R)-Pantothenate [cytosol]

855. Propionate transport via proton symport reversible, periplasmatic (PPAt2rpp)
   H+ [cytosol] + Propionate [cytosol] <=> H+ [periplasm] + Propionate [periplasm]

856. propionate diffusion extracellular to periplasm (PPAtex)
   Propionate [extracellular space] <=> Propionate [periplasm]

857. Diphosphate exporter, periplasmatic (PPItepp)
   Diphosphate [cytosol] => Diphosphate [periplasm]

858. Diphosphate diffusion extracellular to periplasm (PPItex)
   Diphosphate [extracellular space] <=> Diphosphate [periplasm]

859. Phenylpropanoate diffusion extracellular to periplasm (PPPNtex)
   Phenylpropanoate [extracellular space] <=> Phenylpropanoate [periplasm]

860. 3-phenylpropionate transport via proton symport, reversible, periplasmatic (PPPNt2rpp)
   H+ [periplasm] + Phenylpropanoate [periplasm] <=> H+ [cytosol] + Phenylpropanoate [cytosol]

861. Probenecid Acyl Beta-D-Glucuronide diffusion extracellular to periplasm (PROB_GLCtex)
   Probenecid Acyl Beta-D-Glucuronide [extracellular space] <=> Probenecid Acyl Beta-D-Glucuronide [periplasm]

862. Glucuronate transport in via proton symport Probenecid Acyl Beta-D-Glucuronide, periplasmatic (PROB_GLCt2pp)
   H+ [periplasm] + Probenecid Acyl Beta-D-Glucuronide [periplasm] => H+ [cytosol] + Probenecid Acyl Beta-D-Glucuronide [cytosol]

863. beta-glucuronidase reaction product export Probenecid, periplasmatic (PROBtepp)
   Probenecid [cytosol] => Probenecid [periplasm]

864. Probenecid diffusion extracellular to periplasm (PROBtex)
   Probenecid [extracellular space] <=> Probenecid [periplasm]

865. Prontosil Glucuronide diffusion extracellular to periplasm (PRONT_GLCtex)
   Prontosil Glucuronide [extracellular space] <=> Prontosil Glucuronide [periplasm]

866. Glucuronate transport in via proton symport Prontosil Glucuronide, periplasmatic (PRONT_GLCt2pp)
   H+ [periplasm] + Prontosil Glucuronide [periplasm] => H+ [cytosol] + Prontosil Glucuronide [cytosol]

867. beta-glucuronidase reaction product export Prontosil, periplasmatic (PRONTtepp)
   Prontosil [cytosol] => Prontosil [periplasm]

868. Prontosil diffusion extracellular to periplasm (PRONTtex)
   Prontosil [extracellular space] <=> Prontosil [periplasm]

869. Propranolol Glucuronide diffusion extracellular to periplasm (PROPL_GLCtex)
   Propranolol Glucuronide [extracellular space] <=> Propranolol Glucuronide [periplasm]

870. Glucuronate transport in via proton symport Propranolol Glucuronide, periplasmatic (PROPL_GLCt2pp)
   H+ [periplasm] + Propranolol Glucuronide [periplasm] => H+ [cytosol] + Propranolol Glucuronide [cytosol]

871. beta-glucuronidase reaction product export Propranolol, periplasmatic (PROPLtepp)
   Propranolol [cytosol] => Propranolol [periplasm]

872. Propranolol diffusion extracellular to periplasm (PROPLtex)
   Propranolol [extracellular space] <=> Propranolol [periplasm]

873. L-proline diffusion extracellular to periplasm (PRO_Ltex)
   L-proline [extracellular space] <=> L-proline [periplasm]

874. Transport of Proline via Pat4, periplasmatic (PROPAT4tepp)
   L-proline [periplasm] <=> L-proline [cytosol]

875. L-proline transport via ABC system, periplasmatic (PROabcpp)
   ATP [cytosol] + H2O [cytosol] + L-proline [periplasm] => ADP [cytosol] + H+ [cytosol] + phosphate [cytosol] + L-proline [cytosol]

876. L proline transport in via proton symport, periplasmatic (PROt2pp)
   H+ [periplasm] + L-proline [periplasm] => H+ [cytosol] + L-proline [cytosol]

877. Na+/Proline-L Symporter, periplasmatic (PROt4pp)
   Sodium [periplasm] + L-proline [periplasm] => Sodium [cytosol] + L-proline [cytosol]

878. Paroxetine Mii Glucuronide diffusion extracellular to periplasm (PRX_MII_GLCtex)
   Paroxetine Mii Glucuronide [extracellular space] <=> Paroxetine Mii Glucuronide [periplasm]

879. Glucuronate transport in via proton symport Paroxetine Mii Glucuronide, periplasmatic (PRX_MII_GLCt2pp)
   H+ [periplasm] + Paroxetine Mii Glucuronide [periplasm] => H+ [cytosol] + Paroxetine Mii Glucuronide [cytosol]

880. beta-glucuronidase reaction product export Paroxetine Mii, periplasmatic (PRX_MIItepp)
   Paroxetine Mii [cytosol] => Paroxetine Mii [periplasm]

881. Paroxetine Mii diffusion extracellular to periplasm (PRX_MIItex)
   Paroxetine Mii [extracellular space] <=> Paroxetine Mii [periplasm]

882. Paroxetine Mi Glucuronide diffusion extracellular to periplasm (PRX_MI_GLCtex)
   Paroxetine Mi Glucuronide [extracellular space] <=> Paroxetine Mi Glucuronide [periplasm]

883. Glucuronate transport in via proton symport Paroxetine Mi Glucuronide, periplasmatic (PRX_MI_GLCt2pp)
   H+ [periplasm] + Paroxetine Mi Glucuronide [periplasm] => H+ [cytosol] + Paroxetine Mi Glucuronide [cytosol]

884. beta-glucuronidase reaction product export Paroxetine Mi, periplasmatic (PRX_MItepp)
   Paroxetine Mi [cytosol] => Paroxetine Mi [periplasm]

885. Paroxetine Mi diffusion extracellular to periplasm (PRX_MItex)
   Paroxetine Mi [extracellular space] <=> Paroxetine Mi [periplasm]

886. pitavastatin-glucuronide diffusion extracellular to periplasm (PTVSTGLUCtex)
   pitavastatin-glucuronide [extracellular space] <=> pitavastatin-glucuronide [periplasm]

887. Glucuronate transport in via proton symport pitavastatin-glucuronide, periplasmatic (PTVSTGLUCt2pp)
   H+ [periplasm] + pitavastatin-glucuronide [periplasm] => H+ [cytosol] + pitavastatin-glucuronide [cytosol]

888. beta-glucuronidase reaction product export pitavastatin, periplasmatic (PTVSTtepp)
   pitavastatin [cytosol] => pitavastatin [periplasm]

889. pitavastatin diffusion extracellular to periplasm (PTVSTtex)
   pitavastatin [extracellular space] <=> pitavastatin [periplasm]

890. pravastatin glucuronide diffusion extracellular to periplasm (PVSGLUCtex)
   pravastatin glucuronide [extracellular space] <=> pravastatin glucuronide [periplasm]

891. Glucuronate transport in via proton symport pravastatin glucuronide, periplasmatic (PVSGLUCt2pp)
   H+ [periplasm] + pravastatin glucuronide [periplasm] => H+ [cytosol] + pravastatin glucuronide [cytosol]

892. beta-glucuronidase reaction product export pravastatin, periplasmatic (PVStepp)
   pravastatin [cytosol] => pravastatin [periplasm]

893. pravastatin diffusion extracellular to periplasm (PVStex)
   pravastatin [extracellular space] <=> pravastatin [periplasm]

894. Pyridoxamine diffusion extracellular to periplasm (PYDAMtex)
   Pyridoxamine [extracellular space] <=> Pyridoxamine [periplasm]

895. Pyridoxamine transport via ECF transporter, periplasmatic (PYDAMabcpp)
   ATP [cytosol] + H2O [cytosol] + Pyridoxamine [periplasm] => ADP [cytosol] + H+ [cytosol] + phosphate [cytosol] + Pyridoxamine [cytosol]

896. Pyridoxine diffusion extracellular to periplasm (PYDXNtex)
   Pyridoxine [extracellular space] <=> Pyridoxine [periplasm]

897. Pyridoxine transport via ECF transporter, periplasmatic (PYDXNabcpp)
   ATP [cytosol] + H2O [cytosol] + Pyridoxine [periplasm] => ADP [cytosol] + H+ [cytosol] + phosphate [cytosol] + Pyridoxine [cytosol]

898. Pyridoxal diffusion extracellular to periplasm (PYDXtex)
   Pyridoxal [extracellular space] <=> Pyridoxal [periplasm]

899. Pyridoxal transport via ECF transporter, periplasmatic (PYDXabcpp)
   ATP [cytosol] + H2O [cytosol] + Pyridoxal [periplasm] => ADP [cytosol] + H+ [cytosol] + phosphate [cytosol] + Pyridoxal [cytosol]

900. Lactam N-Glucuronide Of R406 diffusion extracellular to periplasm (R406_GLCtex)
   Lactam N-Glucuronide Of R406 [extracellular space] <=> Lactam N-Glucuronide Of R406 [periplasm]

901. Glucuronate transport in via proton symport Lactam N-Glucuronide Of R406, periplasmatic (R406_GLCt2pp)
   H+ [periplasm] + Lactam N-Glucuronide Of R406 [periplasm] => H+ [cytosol] + Lactam N-Glucuronide Of R406 [cytosol]

902. beta-glucuronidase reaction product export R406, periplasmatic (R406tepp)
   R406 [cytosol] => R406 [periplasm]

903. R406 diffusion extracellular to periplasm (R406tex)
   R406 [extracellular space] <=> R406 [periplasm]

904. Glucuronide R529 diffusion extracellular to periplasm (R529_GLCtex)
   Glucuronide R529 [extracellular space] <=> Glucuronide R529 [periplasm]

905. Glucuronate transport in via proton symport Glucuronide R529, periplasmatic (R529_GLCt2pp)
   H+ [periplasm] + Glucuronide R529 [periplasm] => H+ [cytosol] + Glucuronide R529 [cytosol]

906. beta-glucuronidase reaction product export R529, periplasmatic (R529tepp)
   R529 [cytosol] => R529 [periplasm]

907. R529 diffusion extracellular to periplasm (R529tex)
   R529 [extracellular space] <=> R529 [periplasm]

908. R788 (Fostamatinib) diffusion extracellular to periplasm (R788tex)
   R788 (Fostamatinib) [extracellular space] <=> R788 (Fostamatinib) [periplasm]

909. regorafenib-N-?î?Ö-glucuronide diffusion extracellular to periplasm (REGFNB_GLCtex)
   regorafenib-N-ß-glucuronide [extracellular space] <=> regorafenib-N-ß-glucuronide [periplasm]

910. Glucuronate transport in via proton symport regorafenib-glucuronide, periplasmatic (REGFNB_GLCt2pp)
   H+ [periplasm] + regorafenib-N-ß-glucuronide [periplasm] => H+ [cytosol] + regorafenib-N-ß-glucuronide [cytosol]

911. beta-glucuronidase reaction product export regorafenib, periplasmatic (REGFNBtepp)
   Regorafenib [cytosol] => Regorafenib [periplasm]

912. Regorafenib diffusion extracellular to periplasm (REGFNBtex)
   Regorafenib [extracellular space] <=> Regorafenib [periplasm]

913. Repaglinide Acyl-Beta-D-Glucuronide diffusion extracellular to periplasm (REP_GLCtex)
   Repaglinide Acyl-Beta-D-Glucuronide [extracellular space] <=> Repaglinide Acyl-Beta-D-Glucuronide [periplasm]

914. Glucuronate transport in via proton symport Repaglinide Acyl-Beta-D-Glucuronide, periplasmatic (REP_GLCt2pp)
   H+ [periplasm] + Repaglinide Acyl-Beta-D-Glucuronide [periplasm] => H+ [cytosol] + Repaglinide Acyl-Beta-D-Glucuronide [cytosol]

915. beta-glucuronidase reaction product export Repaglinide, periplasmatic (REPtepp)
   Repaglinide [cytosol] => Repaglinide [periplasm]

916. Repaglinide diffusion extracellular to periplasm (REPtex)
   Repaglinide [extracellular space] <=> Repaglinide [periplasm]

917. Riboflavin diffusion extracellular to periplasm (RIBFLVtex)
   Riboflavin [extracellular space] <=> Riboflavin [periplasm]

918. riboflavin transport in via proton symport reversible, periplasmatic (RIBFLVt2rpp)
   H+ [periplasm] + Riboflavin [periplasm] <=> H+ [cytosol] + Riboflavin [cytosol]

919. D-ribose diffusion extracellular to periplasm (RIB_Dtex)
   D-ribose [extracellular space] <=> D-ribose [periplasm]

920. D-ribose transport via ABC system, periplasmatic (RIBabcpp), EC 3.6.3.17
   ATP [cytosol] + H2O [cytosol] + D-ribose [periplasm] => ADP [cytosol] + H+ [cytosol] + phosphate [cytosol] + D-ribose [cytosol]

921. D-ribose transport out via ABC system, periplasmatic (RIBABCtepp)
   ATP [cytosol] + H2O [cytosol] + D-ribose [cytosol] => ADP [cytosol] + H+ [cytosol] + phosphate [cytosol] + D-ribose [periplasm]

922. SKF 104557 Carbamyl Glucuronide diffusion extracellular to periplasm (RPN_104557_CB_GLCtex)
   SKF 104557 Carbamyl Glucuronide [extracellular space] <=> SKF 104557 Carbamyl Glucuronide [periplasm]

923. Glucuronate transport in via proton symport SKF 104557 Carbamyl Glucuronide, periplasmatic (RPN_104557_CB_GLCt2pp)
   H+ [periplasm] + SKF 104557 Carbamyl Glucuronide [periplasm] => H+ [cytosol] + SKF 104557 Carbamyl Glucuronide [cytosol]

924. beta-glucuronidase reaction product export SKF 104557  (N-Despropyl Ropinirole), periplasmatic (RPN_104557tepp)
   SKF 104557 (N-Despropyl Ropinirole) [cytosol] => SKF 104557 (N-Despropyl Ropinirole) [periplasm]

925. SKF 104557  (N-Despropyl Ropinirole) diffusion extracellular to periplasm (RPN_104557tex)
   SKF 104557 (N-Despropyl Ropinirole) [extracellular space] <=> SKF 104557 (N-Despropyl Ropinirole) [periplasm]

926. SKF 96990 Glucuronide diffusion extracellular to periplasm (RPN_96990_GLCtex)
   SKF 96990 Glucuronide [extracellular space] <=> SKF 96990 Glucuronide [periplasm]

927. Glucuronate transport in via proton symport SKF 96990 Glucuronide, periplasmatic (RPN_96990_GLCt2pp)
   H+ [periplasm] + SKF 96990 Glucuronide [periplasm] => H+ [cytosol] + SKF 96990 Glucuronide [cytosol]

928. beta-glucuronidase reaction product export SKF 96990, periplasmatic (RPN_96990tepp)
   SKF 96990 [cytosol] => SKF 96990 [periplasm]

929. SKF 96990 diffusion extracellular to periplasm (RPN_96990tex)
   SKF 96990 [extracellular space] <=> SKF 96990 [periplasm]

930. SKF 89124 Glucuronide diffusion extracellular to periplasm (RPN_OH_GLCtex)
   SKF 89124 Glucuronide [extracellular space] <=> SKF 89124 Glucuronide [periplasm]

931. Glucuronate transport in via proton symport SKF 89124 Glucuronide, periplasmatic (RPN_OH_GLCt2pp)
   H+ [periplasm] + SKF 89124 Glucuronide [periplasm] => H+ [cytosol] + SKF 89124 Glucuronide [cytosol]

932. beta-glucuronidase reaction product export Hydroxy Ropinirole, periplasmatic (RPN_OHtepp)
   Hydroxy Ropinirole [cytosol] => Hydroxy Ropinirole [periplasm]

933. Hydroxy Ropinirole diffusion extracellular to periplasm (RPN_OHtex)
   Hydroxy Ropinirole [extracellular space] <=> Hydroxy Ropinirole [periplasm]

934. rosuvastatin-glucuronide diffusion extracellular to periplasm (RSVGLUCtex)
   rosuvastatin-glucuronide [extracellular space] <=> rosuvastatin-glucuronide [periplasm]

935. Glucuronate transport in via proton symport rosuvastatin-glucuronide, periplasmatic (RSVGLUCt2pp)
   H+ [periplasm] + rosuvastatin-glucuronide [periplasm] => H+ [cytosol] + rosuvastatin-glucuronide [cytosol]

936. beta-glucuronidase reaction product export rosuvastatin, periplasmatic (RSVtepp)
   rosuvastatin [cytosol] => rosuvastatin [periplasm]

937. rosuvastatin diffusion extracellular to periplasm (RSVtex)
   rosuvastatin [extracellular space] <=> rosuvastatin [periplasm]

938. R-6-Hydroxywarfarin Glucuronate diffusion extracellular to periplasm (R_6OH_WARF_GLCtex)
   R-6-Hydroxywarfarin Glucuronate [extracellular space] <=> R-6-Hydroxywarfarin Glucuronate [periplasm]

939. Glucuronate transport in via proton symport R-6-Hydroxywarfarin Glucuronate, periplasmatic (R_6OH_WARF_GLCt2pp)
   R-6-Hydroxywarfarin Glucuronate [periplasm] + H+ [periplasm] => R-6-Hydroxywarfarin Glucuronate [cytosol] + H+ [cytosol]

940. beta-glucuronidase reaction product export R-6-Hydroxywarfarin, periplasmatic (R_6OH_WARFtepp)
   R-6-Hydroxywarfarin [cytosol] => R-6-Hydroxywarfarin [periplasm]

941. R-6-Hydroxywarfarin diffusion extracellular to periplasm (R_6OH_WARFtex)
   R-6-Hydroxywarfarin [extracellular space] <=> R-6-Hydroxywarfarin [periplasm]

942. R-7-Hydroxy Warfarin Glucuronate diffusion extracellular to periplasm (R_7OH_WARF_GLCtex)
   R-7-Hydroxy Warfarin Glucuronate [extracellular space] <=> R-7-Hydroxy Warfarin Glucuronate [periplasm]

943. Glucuronate transport in via proton symport R-7-Hydroxy Warfarin Glucuronate, periplasmatic (R_7OH_WARF_GLCt2pp)
   R-7-Hydroxy Warfarin Glucuronate [periplasm] + H+ [periplasm] => R-7-Hydroxy Warfarin Glucuronate [cytosol] + H+ [cytosol]

944. beta-glucuronidase reaction product export R-7-Hydroxywarfarin, periplasmatic (R_7OH_WARFtepp)
   R-7-Hydroxywarfarin [cytosol] => R-7-Hydroxywarfarin [periplasm]

945. R-7-Hydroxywarfarin diffusion extracellular to periplasm (R_7OH_WARFtex)
   R-7-Hydroxywarfarin [extracellular space] <=> R-7-Hydroxywarfarin [periplasm]

946. R-8-Hydroxywarfarin Glucuronate diffusion extracellular to periplasm (R_8OH_WARF_GLCtex)
   R-8-Hydroxywarfarin Glucuronate [extracellular space] <=> R-8-Hydroxywarfarin Glucuronate [periplasm]

947. Glucuronate transport in via proton symport R-8-Hydroxywarfarin Glucuronate, periplasmatic (R_8OH_WARF_GLCt2pp)
   R-8-Hydroxywarfarin Glucuronate [periplasm] + H+ [periplasm] => R-8-Hydroxywarfarin Glucuronate [cytosol] + H+ [cytosol]

948. beta-glucuronidase reaction product export R-8-Hydroxywarfarin, periplasmatic (R_8OH_WARFtepp)
   R-8-Hydroxywarfarin [cytosol] => R-8-Hydroxywarfarin [periplasm]

949. R-8-Hydroxywarfarin diffusion extracellular to periplasm (R_8OH_WARFtex)
   R-8-Hydroxywarfarin [extracellular space] <=> R-8-Hydroxywarfarin [periplasm]

950. Salicin diffusion extracellular to periplasm (SALCNtex)
   Salicin [extracellular space] <=> Salicin [periplasm]

951. salicin transport via PEP:Pyr PTS, periplasmatic (SALCptspp)
   Phosphoenolpyruvate [cytosol] + Salicin [periplasm] => Pyruvate [cytosol] + Salicin 6-phosphate [cytosol]

952. D-glucitol diffusion extracellular to periplasm (SBT_Dtex)
   D-glucitol [extracellular space] <=> D-glucitol [periplasm]

953. D sorbitol transport via PEPPyr PTS, periplasmatic (SBTptspp)
   Phosphoenolpyruvate [cytosol] + D-glucitol [periplasm] => Pyruvate [cytosol] + D-Sorbitol 6-phosphate [cytosol]

954. beta-glucuronidase reaction product export Sb-611855 (Intermediate Of M3), periplasmatic (SB_611855tepp)
   Sb-611855 (Intermediate Of M3) [cytosol] => Sb-611855 (Intermediate Of M3) [periplasm]

955. Sb-611855 (Intermediate Of M3) diffusion extracellular to periplasm (SB_611855tex)
   Sb-611855 (Intermediate Of M3) [extracellular space] <=> Sb-611855 (Intermediate Of M3) [periplasm]

956. beta-glucuronidase reaction product export Sb_Y (Intermediate Of M4), periplasmatic (SB_Ytepp)
   Sb_Y (Intermediate Of M4) [cytosol] => Sb_Y (Intermediate Of M4) [periplasm]

957. Sb_Y (Intermediate Of M4) diffusion extracellular to periplasm (SB_Ytex)
   Sb_Y (Intermediate Of M4) [extracellular space] <=> Sb_Y (Intermediate Of M4) [periplasm]

958. SCH 488128 diffusion extracellular to periplasm (SCH_488128tex)
   SCH 488128 [extracellular space] <=> SCH 488128 [periplasm]

959. Glucuronate transport in via proton symport SCH 488128, periplasmatic (SCH_488128t2pp)
   H+ [periplasm] + SCH 488128 [periplasm] => H+ [cytosol] + SCH 488128 [cytosol]

960. SCH 57871 Glucuronide diffusion extracellular to periplasm (SCH_57871_GLCtex)
   SCH 57871 Glucuronide [extracellular space] <=> SCH 57871 Glucuronide [periplasm]